AGORA2 Staphylococcus aureus M0871: Glycerophospholipid metabolism (part 2 of 2)
Organism: Staphylococcus aureus M0871
160 reactions and 22 genes.

82. isotetradecanoyl-CDPdiacylglycerolsn-glycerol-3-phosphate 3-phosphatidyltransferase (PGSAI14), EC 2.7.8.5
   CDP-1,2-diisotetradecanoylglycerol (12-methyl-tridecanoyl, iso-C14) + Glycerol 3-phosphate => CMP + H+ + Phosphatidylglycerophosphate (12-methyltridecanoyl, iso-C14)  (cytosol)
   Genes: B465_RS09805

83. isopentadecanoyl-glycerol-3-phosphate O-acyltransferase (G3PATI15), EC 2.3.1.15
   Glycerol 3-phosphate + H+ + fa3coa,Iso-C15:0 CoA Isopentadecanoyl-CoA => 1-isopentadecanoyl-sn-glycerol 3-phosphate (13-methyl-tetradecanoyl, iso-C15) + CoA  (cytosol)
   Genes: B465_RS09530 and B465_RS10155

84. isopentadecanoyl-1-acylglycerol-3-phosphate O-acyltransferase (ACOAAGPATI15), EC 2.3.1.51
   1-isopentadecanoyl-sn-glycerol 3-phosphate (13-methyl-tetradecanoyl, iso-C15) + fa3coa,Iso-C15:0 CoA Isopentadecanoyl-CoA => CoA + H+ + 1,2-diisopentadecanoyl-sn-glycerol 3-phosphate (13-methyl-tetradecanoyl, iso-C15)  (cytosol)
   Genes: B465_RS11955

85. isopentadecanoyl-phosphatidate cytidylyltransferase (DASYNI15), EC 2.7.7.41
   CTP + H+ + 1,2-diisopentadecanoyl-sn-glycerol 3-phosphate (13-methyl-tetradecanoyl, iso-C15) => CDP-1,2-diisopentadecanoylglycerol (13-methyl-tetradecanoyl, iso-C15) + Diphosphate  (cytosol)
   Genes: B465_RS09695

86. isopentadecanoyl-CDPdiacylglycerolsn-glycerol-3-phosphate 3-phosphatidyltransferase (PGSAI15), EC 2.7.8.5
   CDP-1,2-diisopentadecanoylglycerol (13-methyl-tetradecanoyl, iso-C15) + Glycerol 3-phosphate => CMP + H+ + Phosphatidylglycerophosphate (13-methyltetradecanoyl, iso-C15)  (cytosol)
   Genes: B465_RS09805

87. isohexadecanoyl-glycerol-3-phosphate O-acyltransferase (G3PATI16), EC 2.3.1.15
   Glycerol 3-phosphate + H+ + fa6coa,Iso-C16:0 CoA Isohexadecanoyl-CoA => 1-isohexadecanoyl-sn-glycerol 3-phosphate (14-methyl-pentadecanoyl, iso-C16) + CoA  (cytosol)
   Genes: B465_RS09530 and B465_RS10155

88. isohexadecanoyl-1-acylglycerol-3-phosphate O-acyltransferase (ACOAAGPATI16), EC 2.3.1.51
   1-isohexadecanoyl-sn-glycerol 3-phosphate (14-methyl-pentadecanoyl, iso-C16) + fa6coa,Iso-C16:0 CoA Isohexadecanoyl-CoA => CoA + H+ + 1,2-diisohexadecanoyl-sn-glycerol 3-phosphate (14-methyl-pentadecanoyl, iso-C16)  (cytosol)
   Genes: B465_RS11955

89. isohexadecanoyl-phosphatidate cytidylyltransferase (DASYNI16), EC 2.7.7.41
   CTP + H+ + 1,2-diisohexadecanoyl-sn-glycerol 3-phosphate (14-methyl-pentadecanoyl, iso-C16) => CDP-1,2-diisohexadecanoylglycerol (14-methyl-pentadecanoyl, iso-C16) + Diphosphate  (cytosol)
   Genes: B465_RS09695

90. isohexadecanoyl-CDPdiacylglycerolsn-glycerol-3-phosphate 3-phosphatidyltransferase (PGSAI16), EC 2.7.8.5
   CDP-1,2-diisohexadecanoylglycerol (14-methyl-pentadecanoyl, iso-C16) + Glycerol 3-phosphate => CMP + H+ + Phosphatidylglycerophosphate (14-methylpentadecanoyl, iso-C16)  (cytosol)
   Genes: B465_RS09805

91. isoheptadecanoyl-glycerol-3-phosphate O-acyltransferase (G3PATI17), EC 2.3.1.15
   Glycerol 3-phosphate + fa11coa, Iso-C17:0 CoA Isoheptadecanoyl-CoA => 1-isoheptadecanoyl-sn-glycerol 3-phosphate (15-methyl-hexadecanoyl, iso-C17) + CoA  (cytosol)
   Genes: B465_RS10155 and B465_RS09530

92. isoheptadecanoyl-1-acylglycerol-3-phosphate O-acyltransferase (ACOAAGPATI17), EC 2.3.1.51
   1-isoheptadecanoyl-sn-glycerol 3-phosphate (15-methyl-hexadecanoyl, iso-C17) + fa11coa, Iso-C17:0 CoA Isoheptadecanoyl-CoA => CoA + 1,2-diisoheptadecanoyl-sn-glycerol 3-phosphate (15-methyl-hexadecanoyl, iso-C17)  (cytosol)
   Genes: B465_RS11955

93. isoheptadecanoyl-phosphatidate cytidylyltransferase (DASYNI17), EC 2.7.7.41
   CTP + H+ + 1,2-diisoheptadecanoyl-sn-glycerol 3-phosphate (15-methyl-hexadecanoyl, iso-C17) => CDP-1,2-diisoheptadecanoylglycerol (15-methyl-hexadecanoyl, iso-C17) + Diphosphate  (cytosol)
   Genes: B465_RS09695

94. isoheptadecanoyl-CDPdiacylglycerolsn-glycerol-3-phosphate 3-phosphatidyltransferase (PGSAI17), EC 2.7.8.5
   CDP-1,2-diisoheptadecanoylglycerol (15-methyl-hexadecanoyl, iso-C17) + Glycerol 3-phosphate => CMP + H+ + Phosphatidylglycerophosphate (15-methyl-hexadecanoyl, iso-C17)  (cytosol)
   Genes: B465_RS09805

95. isoheptadecanoyl-Phosphatidylglycerophosphate phosphohydrolase (PGPPI17), EC 3.1.3.27
   H2O + Phosphatidylglycerophosphate (15-methyl-hexadecanoyl, iso-C17) => Phosphatidylglycerol (15-methyl-hexadecanoyl, iso-C17) + phosphate  (cytosol)

96. isoheptadecanoyl-CDPdiacylglycerol-serine O-phosphatidyltransferase (PSSAI17), EC 2.7.8.8
   CDP-1,2-diisoheptadecanoylglycerol (15-methyl-hexadecanoyl, iso-C17) + L-serine => CMP + H+ + Phosphatidylserine (15-methyl-hexadecanoyl, iso-C17)  (cytosol)

97. isoheptadecanoyl-phosphatidylserine decarboxylase (PSDI17), EC 4.1.1.65
   H+ + Phosphatidylserine (15-methyl-hexadecanoyl, iso-C17) => CO2 + Phosphatidylethanolamine (15-methyl-hexadecanoyl, iso-C17)  (cytosol)

98. isoheptadecanoyl-phosphatidic acid phosphatase (PAI17P), EC 3.1.3.4
   H2O + 1,2-diisoheptadecanoyl-sn-glycerol 3-phosphate (15-methyl-hexadecanoyl, iso-C17) => 1,2-Diisoheptadecanoyl-sn-glycerol + phosphate  (cytosol)

99. isoheptadecanoyl-Diacylglycerol kinase (IHDGK), EC 2.7.1.107
   1,2-Diisoheptadecanoyl-sn-glycerol + ATP => ADP + H+ + 1,2-diisoheptadecanoyl-sn-glycerol 3-phosphate (15-methyl-hexadecanoyl, iso-C17)  (cytosol)
   Genes: B465_RS11185

100. glycerol-3-phosphate cytidylyltransferase (G3PCT), EC 2.7.7.39
   CTP + Glycerol 3-phosphate + H+ => CDPglycerol + Diphosphate  (cytosol)
   Genes: B465_RS06925

101. Glycerol-3-Phosphate Dehydrogenase (NAD) (G3PD1), EC 1.1.1.94
   Glycerol 3-phosphate + NAD+ <=> Dihydroxyacetone phosphate + H+ + NADH  (cytosol)
   Genes: B465_RS10730

102. Alkaline Phosphatase (ALKP), EC 3.1.3.1
   Dihydroxyacetone phosphate + H2O => glycerone + phosphate  (cytosol)
   Genes: B465_RS16670

103. glycerol-3-phosphate dehydrogenase (NADP) (G3PD2), EC 1.1.1.94
   Glycerol 3-phosphate + NADP+ => Dihydroxyacetone phosphate + H+ + NADPH  (cytosol)
   Genes: B465_RS10730

104. glycerol-3-phosphate dehydrogenase (ubiquinone-8) (G3PD5), EC 1.1.99.5
   Glycerol 3-phosphate + Ubiquinone-8 => Dihydroxyacetone phosphate + Ubiquinol-8  (cytosol)
   Genes: B465_RS09890

105. glycerol-3-phosphate dehydrogenase (menaquinone-8) (G3PD6), EC 1.1.99.5
   Glycerol 3-phosphate + Menaquinone 8 => Dihydroxyacetone phosphate + Menaquinol 8  (cytosol)
   Genes: B465_RS09890

106. glycerol-3-phosphate dehydrogenase (demethylmenaquinone-8) (G3PD7), EC 1.1.99.5
   2-Demethylmenaquinone 8 + Glycerol 3-phosphate => 2-Demethylmenaquinol 8 + Dihydroxyacetone phosphate  (cytosol)
   Genes: B465_RS09890

107. glycerol 3 phosphate dehydrogenase FAD irreversible (G3PD8i)
   FAD + Glycerol 3-phosphate => Dihydroxyacetone phosphate + FADH2  (cytosol)
   Genes: B465_RS09890

108. Phosphatidylserine syntase (n-C18:0) (PSSA180), EC 2.7.8.8
   CDP-1,2-dioctadecanoylglycerol + L-serine => CMP + H+ + phosphatidylserine (dioctadecanoyl, n-C18:0)  (cytosol)

109. Phosphatidylserine decarboxylase (n-C18:0) (PSD180), EC 4.1.1.65
   H+ + phosphatidylserine (dioctadecanoyl, n-C18:0) => CO2 + phosphatidylethanolamine (dioctadecanoyl, n-C18:0)  (cytosol)

110. anteisopentadecanoyl-UDP-glucosyltransferase (monoglucosyl) (AIPDUDPMG)
   1,2-Dianteisopentadecanoyl-sn-glycerol + UDPglucose <=> H+ + Monoglucosyl-1,2 dianteisopentadecanoylglycerol + UDP  (cytosol)
   Genes: B465_RS08315

111. anteisopentadecanoyl-UDP-glucosyltransferase (diglucosyl) (AIPDUDPG)
   Monoglucosyl-1,2 dianteisopentadecanoylglycerol + UDPglucose <=> Diglucosyl-1,2 dianteisopentadecanoylglycerol + H+ + UDP  (cytosol)
   Genes: B465_RS08315

112. 6-carboxyhexanoate-CoA ligase (CHCOAL), EC 6.2.1.14
   ATP + CoA + Pimelate => AMP + Pimeloyl-CoA + Diphosphate  (cytosol)

113. diacylglycerol kinase (n-C12:0) (DAGK120), EC 2.7.1.107
   1,2-Diacyl-sn-glycerol (didodecanoyl, n-C12:0) + ATP => ADP + H+ + 1,2-didodecanoyl-sn-glycerol 3-phosphate  (cytosol)
   Genes: B465_RS11185

114. diacylglycerol kinase (n-C14:0) (DAGK140), EC 2.7.1.107
   1,2-Diacyl-sn-glycerol (ditetradecanoyl, n-C14:0) + ATP => ADP + H+ + 1,2-ditetradecanoyl-sn-glycerol 3-phosphate  (cytosol)
   Genes: B465_RS11185

115. diacylglycerol kinase (n-C14:1) (DAGK141), EC 2.7.1.107
   1,2-Diacyl-sn-glycerol (ditetradec-7-enoyl, n-C14:1) + ATP => ADP + H+ + 1,2-ditetradec-7-enoyl-sn-glycerol 3-phosphate  (cytosol)
   Genes: B465_RS11185

116. diacylglycerol kinase (n-C16:0) (DAGK160), EC 2.7.1.107
   1,2-Diacyl-sn-glycerol (dihexadecanoyl, n-C16:0) + ATP => ADP + H+ + 1,2-dihexadecanoyl-sn-glycerol 3-phosphate  (cytosol)
   Genes: B465_RS11185

117. diacylglycerol kinase (n-C16:1) (DAGK161), EC 2.7.1.107
   1,2-Diacyl-sn-glycerol (dihexadec-9-enoyl, n-C16:1) + ATP => ADP + H+ + 1,2-dihexadec-9-enoyl-sn-glycerol 3-phosphate  (cytosol)
   Genes: B465_RS11185

118. diacylglycerol kinase (n-C18:1) (DAGK181), EC 2.7.1.107
   1,2-Diacyl-sn-glycerol (dioctadec-11-enoyl, n-C18:1) + ATP => ADP + H+ + 1,2-dioctadec-11-enoyl-sn-glycerol 3-phosphate  (cytosol)
   Genes: B465_RS11185

119. Glycerophosphodiester Phosphodiesterase (Glycerophosphocholine) (GPDDA1), EC 3.1.4.2, 3.1.4.46
   sn-Glycero-3-phosphocholine + H2O => Choline + Glycerol 3-phosphate + H+  (cytosol)
   Genes: (B465_RS08820 or B465_RS17275) or (B465_RS04955 or B465_RS08040 or B465_RS11925)

120. anteisopentadecanoyl-Diacylglycerol kinase (IAPDGK), EC 2.7.1.107
   1,2-Dianteisopentadecanoyl-sn-glycerol + ATP => ADP + H+ + 1,2-dianteisopentadecanoyl-sn-glycerol 3-phosphate (12-methyl-tetradecanoyl, anteiso-C15)  (cytosol)
   Genes: B465_RS11185

121. isohexadecanoyl-Diacylglycerol kinase (IHXDGK), EC 2.7.1.107
   1,2-Diisohexadecanoyl-sn-glycerol + ATP => ADP + H+ + 1,2-diisohexadecanoyl-sn-glycerol 3-phosphate (14-methyl-pentadecanoyl, iso-C16)  (cytosol)
   Genes: B465_RS11185

122. isopentadecanoyl-Diacylglycerol kinase (IPDGK), EC 2.7.1.107
   1,2-Diisopentadecanoyl-sn-glycerol + ATP => ADP + H+ + 1,2-diisopentadecanoyl-sn-glycerol 3-phosphate (13-methyl-tetradecanoyl, iso-C15)  (cytosol)
   Genes: B465_RS11185

123. isotetradecanoyl-Diacylglycerol kinase (ITDGK), EC 2.7.1.107
   1,2-Diisotetradecanoyl-sn-glycerol + ATP => ADP + H+ + 1,2-diisotetradecanoyl-sn-glycerol 3-phosphate (12-methyl-tridecanoyl, iso-C14)  (cytosol)
   Genes: B465_RS11185

124. Lysophospholipase L1 (2-acylglycerophosphoethanolamine, n-C12:0) (LPLIPAL1E120), EC 3.1.1.5
   1-Acyl-sn-glycero-3-phosphoethanolamine (n-C12:0) + H2O => laurate + sn-Glycero-3-phosphoethanolamine + H+  (cytosol)
   Genes: B465_RS12135 or B465_RS09895

125. Glycerophosphodiester phosphodiesterase (Glycerophosphoethanolamine) (GPDDA2), EC 3.1.4.46
   sn-Glycero-3-phosphoethanolamine + H2O => Ethanolamine + Glycerol 3-phosphate + H+  (cytosol)
   Genes: (B465_RS08820 or B465_RS17275) or (B465_RS04955 or B465_RS08040 or B465_RS11925)

126. Lysophospholipase L1 (2-acylglycerophosphoethanolamine, n-C14:0) (LPLIPAL1E140), EC 3.1.1.5
   1-Acyl-sn-glycero-3-phosphoethanolamine (n-C14:0) + H2O => sn-Glycero-3-phosphoethanolamine + H+ + tetradecanoate (n-C14:0)  (cytosol)
   Genes: B465_RS12135 or B465_RS09895

127. Lysophospholipase L1 (2-acylglycerophosphoethanolamine, n-C14:1) (LPLIPAL1E141), EC 3.1.1.5
   1-Acyl-sn-glycero-3-phosphoethanolamine (n-C14:1) + H2O => sn-Glycero-3-phosphoethanolamine + H+ + tetradecenoate (n-C14:1)  (cytosol)
   Genes: B465_RS12135 or B465_RS09895

128. Lysophospholipase L1 (2-acylglycerophosphoethanolamine, n-C16:0) (LPLIPAL1E160), EC 3.1.1.5
   1-Acyl-sn-glycero-3-phosphoethanolamine (n-C16:0) + H2O => sn-Glycero-3-phosphoethanolamine + H+ + Hexadecanoate (n-C16:0)  (cytosol)
   Genes: B465_RS12135 or B465_RS09895

129. Lysophospholipase L1 (2-acylglycerophosphoethanolamine, n-C16:1) (LPLIPAL1E161), EC 3.1.1.5
   1-Acyl-sn-glycero-3-phosphoethanolamine (n-C16:1) + H2O => sn-Glycero-3-phosphoethanolamine + H+ + Hexadecenoate (n-C16:1)  (cytosol)
   Genes: B465_RS09895 or B465_RS12135

130. Lysophospholipase L1 (2-acylglycerophosphoethanolamine, n-C18:0) (LPLIPAL1E180), EC 3.1.1.5
   1-Acyl-sn-glycero-3-phosphoethanolamine (n-C18:0) + H2O => sn-Glycero-3-phosphoethanolamine + H+ + octadecanoate (n-C18:0)  (cytosol)
   Genes: B465_RS09895 or B465_RS12135

131. Lysophospholipase L1 (2-acylglycerophosphoethanolamine, n-C18:1) (LPLIPAL1E181), EC 3.1.1.5
   1-Acyl-sn-glycero-3-phosphoethanolamine (n-C18:1) + H2O => sn-Glycero-3-phosphoethanolamine + H+ + octadecenoate (n-C18:1)  (cytosol)
   Genes: B465_RS09895 or B465_RS12135

132. Lysophospholipase L1 (2-acylglycerophosphoglycerol, n-C12:0) (LPLIPAL1G120), EC 3.1.1.5
   1-Acyl-sn-glycero-3-phosphoglycerol (n-C12:0) + H2O => laurate + Glycerophosphoglycerol + H+  (cytosol)
   Genes: B465_RS12135 or B465_RS09895

133. Glycerophosphodiester phosphodiesterase (Glycerophosphoglycerol) (GPDDA4), EC 3.1.4.46
   Glycerophosphoglycerol + H2O => Glycerol 3-phosphate + Glycerol + H+  (cytosol)
   Genes: (B465_RS17275 or B465_RS08820) or (B465_RS08040 or B465_RS04955 or B465_RS11925)

134. Lysophospholipase L1 (2-acylglycerophosphoglycerol, n-C14:0) (LPLIPAL1G140), EC 3.1.1.5
   1-Acyl-sn-glycero-3-phosphoglycerol (n-C14:0) + H2O => Glycerophosphoglycerol + H+ + tetradecanoate (n-C14:0)  (cytosol)
   Genes: B465_RS12135 or B465_RS09895

135. Lysophospholipase L1 (2-acylglycerophosphoglycerol, n-C14:1) (LPLIPAL1G141), EC 3.1.1.5
   1-Acyl-sn-glycero-3-phosphoglycerol (n-C14:1) + H2O => Glycerophosphoglycerol + H+ + tetradecenoate (n-C14:1)  (cytosol)
   Genes: B465_RS09895 or B465_RS12135

136. Lysophospholipase L1 (2-acylglycerophosphoglycerol, n-C16:0) (LPLIPAL1G160), EC 3.1.1.5
   1-Acyl-sn-glycero-3-phosphoglycerol (n-C16:0) + H2O => Glycerophosphoglycerol + H+ + Hexadecanoate (n-C16:0)  (cytosol)
   Genes: B465_RS09895 or B465_RS12135

137. Lysophospholipase L1 (2-acylglycerophosphoglycerol, n-C16:1) (LPLIPAL1G161), EC 3.1.1.5
   1-Acyl-sn-glycero-3-phosphoglycerol (n-C16:1) + H2O => Glycerophosphoglycerol + H+ + Hexadecenoate (n-C16:1)  (cytosol)
   Genes: B465_RS12135 or B465_RS09895

138. Lysophospholipase L1 (2-acylglycerophosphoglycerol, n-C18:0) (LPLIPAL1G180), EC 3.1.1.5
   1-Acyl-sn-glycero-3-phosphoglycerol (n-C18:0) + H2O => Glycerophosphoglycerol + H+ + octadecanoate (n-C18:0)  (cytosol)
   Genes: B465_RS12135 or B465_RS09895

139. Lysophospholipase L1 (2-acylglycerophosphoglycerol, n-C18:1) (LPLIPAL1G181), EC 3.1.1.5
   1-Acyl-sn-glycero-3-phosphoglycerol (n-C18:1) + H2O => Glycerophosphoglycerol + H+ + octadecenoate (n-C18:1)  (cytosol)
   Genes: B465_RS12135 or B465_RS09895

140. Lysophospholipase L2 (2-acylglycerophosphotidate, n-C12:0) (LPLIPAL2A120), EC 3.1.1.5
   2-dodecanoyl-sn-glycerol 3-phosphate + H2O => laurate + Glycerol 3-phosphate + 2 H+  (cytosol)
   Genes: B465_RS12135 or B465_RS09895

141. Lysophospholipase L2 (2-acylglycerophosphotidate, n-C14:0) (LPLIPAL2A140), EC 3.1.1.5
   2-tetradecanoyl-sn-glycerol 3-phosphate + H2O => Glycerol 3-phosphate + 2 H+ + tetradecanoate (n-C14:0)  (cytosol)
   Genes: B465_RS09895 or B465_RS12135

142. Lysophospholipase L2 (2-acylglycerophosphotidate, n-C14:1) (LPLIPAL2A141), EC 3.1.1.5
   2-tetradec-7-enoyl-sn-glycerol 3-phosphate + H2O => Glycerol 3-phosphate + 2 H+ + tetradecenoate (n-C14:1)  (cytosol)
   Genes: B465_RS09895 or B465_RS12135

143. Lysophospholipase L2 (2-acylglycerophosphotidate, n-C16:0) (LPLIPAL2A160), EC 3.1.1.5
   2-hexadecanoyl-sn-glycerol 3-phosphate + H2O => Glycerol 3-phosphate + 2 H+ + Hexadecanoate (n-C16:0)  (cytosol)
   Genes: B465_RS12135 or B465_RS09895

144. Lysophospholipase L2 (2-acylglycerophosphotidate, n-C16:1) (LPLIPAL2A161), EC 3.1.1.5
   2-hexadec-9-enoyl-sn-glycerol 3-phosphate + H2O => Glycerol 3-phosphate + 2 H+ + Hexadecenoate (n-C16:1)  (cytosol)
   Genes: B465_RS09895 or B465_RS12135

145. Lysophospholipase L2 (2-acylglycerophosphotidate, n-C18:0) (LPLIPAL2A180), EC 3.1.1.5
   2-octadecanoyl-sn-glycerol 3-phosphate + H2O => Glycerol 3-phosphate + 2 H+ + octadecanoate (n-C18:0)  (cytosol)
   Genes: B465_RS12135 or B465_RS09895

146. Lysophospholipase L2 (2-acylglycerophosphotidate, n-C18:1) (LPLIPAL2A181), EC 3.1.1.5
   2-octadec-11-enoyl-sn-glycerol 3-phosphate + H2O => Glycerol 3-phosphate + 2 H+ + octadecenoate (n-C18:1)  (cytosol)
   Genes: B465_RS12135 or B465_RS09895

147. Lysophospholipase L2 (2-acylglycerophosphoethanolamine, n-C12:0) (LPLIPAL2E120), EC 3.1.1.5
   2-Acyl-sn-glycero-3-phosphoethanolamine (n-C12:0) + H2O => laurate + sn-Glycero-3-phosphoethanolamine + H+  (cytosol)
   Genes: B465_RS12135 or B465_RS09895

148. Lysophospholipase L2 (2-acylglycerophosphoethanolamine, n-C14:0) (LPLIPAL2E140), EC 3.1.1.5
   2-Acyl-sn-glycero-3-phosphoethanolamine (n-C14:0) + H2O => sn-Glycero-3-phosphoethanolamine + H+ + tetradecanoate (n-C14:0)  (cytosol)
   Genes: B465_RS09895 or B465_RS12135

149. Lysophospholipase L2 (2-acylglycerophosphoethanolamine, n-C14:1) (LPLIPAL2E141), EC 3.1.1.5
   2-Acyl-sn-glycero-3-phosphoethanolamine (n-C14:1) + H2O => sn-Glycero-3-phosphoethanolamine + H+ + tetradecenoate (n-C14:1)  (cytosol)
   Genes: B465_RS09895 or B465_RS12135

150. Lysophospholipase L2 (2-acylglycerophosphoethanolamine, n-C16:0) (LPLIPAL2E160), EC 3.1.1.5
   2-Acyl-sn-glycero-3-phosphoethanolamine (n-C16:0) + H2O => sn-Glycero-3-phosphoethanolamine + H+ + Hexadecanoate (n-C16:0)  (cytosol)
   Genes: B465_RS09895 or B465_RS12135

151. Lysophospholipase L2 (2-acylglycerophosphoethanolamine, n-C16:1) (LPLIPAL2E161), EC 3.1.1.5
   2-Acyl-sn-glycero-3-phosphoethanolamine (n-C16:1) + H2O => sn-Glycero-3-phosphoethanolamine + H+ + Hexadecenoate (n-C16:1)  (cytosol)
   Genes: B465_RS09895 or B465_RS12135

152. Lysophospholipase L2 (2-acylglycerophosphoethanolamine, n-C18:0) (LPLIPAL2E180), EC 3.1.1.5
   2-Acyl-sn-glycero-3-phosphoethanolamine (n-C18:0) + H2O => sn-Glycero-3-phosphoethanolamine + H+ + octadecanoate (n-C18:0)  (cytosol)
   Genes: B465_RS12135 or B465_RS09895

153. Lysophospholipase L2 (2-acylglycerophosphoethanolamine, n-C18:1) (LPLIPAL2E181), EC 3.1.1.5
   2-Acyl-sn-glycero-3-phosphoethanolamine (n-C18:1) + H2O => sn-Glycero-3-phosphoethanolamine + H+ + octadecenoate (n-C18:1)  (cytosol)
   Genes: B465_RS12135 or B465_RS09895

154. Lysophospholipase L2 (2-acylglycerophosphoglycerol, n-C12:0) (LPLIPAL2G120), EC 3.1.1.5
   2-Acyl-sn-glycero-3-phosphoglycerol (n-C12:0) + H2O => laurate + Glycerophosphoglycerol + H+  (cytosol)
   Genes: B465_RS12135 or B465_RS09895

155. Lysophospholipase L2 (2-acylglycerophosphoglycerol, n-C14:0) (LPLIPAL2G140), EC 3.1.1.5
   2-Acyl-sn-glycero-3-phosphoglycerol (n-C14:0) + H2O => Glycerophosphoglycerol + H+ + tetradecanoate (n-C14:0)  (cytosol)
   Genes: B465_RS12135 or B465_RS09895

156. Lysophospholipase L2 (2-acylglycerophosphoglycerol, n-C14:1) (LPLIPAL2G141), EC 3.1.1.5
   2-Acyl-sn-glycero-3-phosphoglycerol (n-C14:1) + H2O => Glycerophosphoglycerol + H+ + tetradecenoate (n-C14:1)  (cytosol)
   Genes: B465_RS12135 or B465_RS09895

157. Lysophospholipase L2 (2-acylglycerophosphoglycerol, n-C16:0) (LPLIPAL2G160), EC 3.1.1.5
   2-Acyl-sn-glycero-3-phosphoglycerol (n-C16:0) + H2O => Glycerophosphoglycerol + H+ + Hexadecanoate (n-C16:0)  (cytosol)
   Genes: B465_RS09895 or B465_RS12135

158. Lysophospholipase L2 (2-acylglycerophosphoglycerol, n-C16:1) (LPLIPAL2G161), EC 3.1.1.5
   2-Acyl-sn-glycero-3-phosphoglycerol (n-C16:1) + H2O => Glycerophosphoglycerol + H+ + Hexadecenoate (n-C16:1)  (cytosol)
   Genes: B465_RS09895 or B465_RS12135

159. Lysophospholipase L2 (2-acylglycerophosphoglycerol, n-C18:0) (LPLIPAL2G180), EC 3.1.1.5
   2-Acyl-sn-glycero-3-phosphoglycerol (n-C18:0) + H2O => Glycerophosphoglycerol + H+ + octadecanoate (n-C18:0)  (cytosol)
   Genes: B465_RS12135 or B465_RS09895

160. Lysophospholipase L2 (2-acylglycerophosphoglycerol, n-C18:1) (LPLIPAL2G181), EC 3.1.1.5
   2-Acyl-sn-glycero-3-phosphoglycerol (n-C18:1) + H2O => Glycerophosphoglycerol + H+ + octadecenoate (n-C18:1)  (cytosol)
   Genes: B465_RS09895 or B465_RS12135